Biosynthesis of nucleotide sugars - Yersinia pestis El Dorado
KEGG pathway ypl01250
Organism: Yersinia pestis El Dorado (Prokaryotes > Bacteria > Enterobacteria > Yersinia)
Genes are placed on KEGG's reference pathway by orthology. The organism may not use every step.
Class: Pathway map

[UDP-MurNAc biosynthesis, Fru-6P => UDP-MurNAc (module M00995, complete in this genome)]
1. D-Fructose 6-phosphate => D-Glucosamine 6-phosphate. L-Glutamine + D-Fructose 6-phosphate <=> L-Glutamate + D-Glucosamine 6-phosphate (R00768, EC 2.6.1.16). Catalysed by glutamine---fructose-6-phosphate transaminase (isomerizing): glmS (CH46_930).
2. D-Glucosamine 6-phosphate => alpha-D-Glucosamine 1-phosphate. alpha-D-Glucosamine 1-phosphate <=> D-Glucosamine 6-phosphate (R02060, EC 5.4.2.10). Catalysed by phosphoglucosamine mutase: glmM (CH46_1588).
3. alpha-D-Glucosamine 1-phosphate => N-Acetyl-alpha-D-glucosamine 1-phosphate. Acetyl-CoA + alpha-D-Glucosamine 1-phosphate <=> CoA + N-Acetyl-alpha-D-glucosamine 1-phosphate (R05332, EC 2.3.1.157). Catalysed by bifunctional UDP-N-acetylglucosamine pyrophosphorylase / glucosamine-1-phosphate N-acetyltransferase: glmU (CH46_929).
4. N-Acetyl-alpha-D-glucosamine 1-phosphate => UDP-N-acetyl-alpha-D-glucosamine. UTP + N-Acetyl-alpha-D-glucosamine 1-phosphate <=> Diphosphate + UDP-N-acetyl-alpha-D-glucosamine (R00416, EC 2.7.7.23). Catalysed by bifunctional UDP-N-acetylglucosamine pyrophosphorylase / glucosamine-1-phosphate N-acetyltransferase: glmU.
5. UDP-N-acetyl-alpha-D-glucosamine => UDP-N-acetyl-3-(1-carboxyvinyl)-D-glucosamine. Phosphoenolpyruvate + UDP-N-acetyl-alpha-D-glucosamine <=> UDP-N-acetyl-3-(1-carboxyvinyl)-D-glucosamine + Orthophosphate (R00660, EC 2.5.1.7). Catalysed by UDP-N-acetylglucosamine 1-carboxyvinyltransferase: murA (CH46_1521).
6. UDP-N-acetyl-3-(1-carboxyvinyl)-D-glucosamine => UDP-N-acetylmuramate. UDP-N-acetylmuramate + NAD+ <=> UDP-N-acetyl-3-(1-carboxyvinyl)-D-glucosamine + NADH + H+ (R03191, EC 1.3.1.98). Catalysed by UDP-N-acetylmuramate dehydrogenase: murB (CH46_1313). Alternatively: UDP-N-acetylmuramate + NADP+ <=> UDP-N-acetyl-3-(1-carboxyvinyl)-D-glucosamine + NADPH + H+ (R03192, EC 1.3.1.98). Catalysed by UDP-N-acetylmuramate dehydrogenase: murB.

[ADP-LDmanHep biosynthesis, sedoheptulose-7P => ADP-LDmanHep (module M00064, complete in this genome)]
1. Sedoheptulose 7-phosphate <=> D-glycero-beta-D-manno-Heptose 7-phosphate (R05645, EC 5.3.1.28). Catalysed by D-sedoheptulose 7-phosphate isomerase: gmhA (CH46_1864).
2. D-glycero-beta-D-manno-Heptose 7-phosphate => D-glycero-beta-D-manno-Heptose 1,7-bisphosphate. ATP + D-glycero-beta-D-manno-Heptose 7-phosphate <=> ADP + D-glycero-beta-D-manno-Heptose 1,7-bisphosphate (R05646, EC 2.7.1.167). Catalysed by D-beta-D-heptose 7-phosphate kinase / D-beta-D-heptose 1-phosphate adenosyltransferase: rfaE1 (CH46_264).
3. D-glycero-beta-D-manno-Heptose 1,7-bisphosphate => D-glycero-beta-D-manno-Heptose 1-phosphate. D-glycero-beta-D-manno-Heptose 1,7-bisphosphate + H2O <=> D-glycero-beta-D-manno-Heptose 1-phosphate + Orthophosphate (R05647, EC 3.1.3.82). Catalysed by D-glycero-D-manno-heptose 1,7-bisphosphate phosphatase: gmhB (CH46_4069).
4. D-glycero-beta-D-manno-Heptose 1-phosphate => ADP-D-glycero-beta-D-manno-heptose. ATP + D-glycero-beta-D-manno-Heptose 1-phosphate <=> Diphosphate + ADP-D-glycero-beta-D-manno-heptose (R05644, EC 2.7.7.70). Catalysed by D-beta-D-heptose 7-phosphate kinase / D-beta-D-heptose 1-phosphate adenosyltransferase: rfaE1.
5. ADP-D-glycero-beta-D-manno-heptose <=> ADP-L-glycero-beta-D-manno-heptose (R05176, EC 5.1.3.20). Catalysed by ADP-L-glycero-D-manno-heptose 6-epimerase: rfaD (CH46_856).

[CMP-KDO biosynthesis, ribulose-5P => CMP-KDO (module M00063, complete in this genome)]
1. D-Ribulose 5-phosphate => D-Arabinose 5-phosphate. D-Arabinose 5-phosphate <=> D-Ribulose 5-phosphate (R01530, EC 5.3.1.13). Catalysed by arabinose-5-phosphate isomerase: CH46_1513.
2. D-Arabinose 5-phosphate => 3-Deoxy-D-manno-octulosonate 8-phosphate. 3-Deoxy-D-manno-octulosonate 8-phosphate + Orthophosphate <=> Phosphoenolpyruvate + D-Arabinose 5-phosphate + H2O (R03254, EC 2.5.1.55). Catalysed by 2-dehydro-3-deoxyphosphooctonate aldolase (KDO 8-P synthase): kdsA (CH46_3091).
3. 3-Deoxy-D-manno-octulosonate 8-phosphate => 3-Deoxy-D-manno-octulosonate. 3-Deoxy-D-manno-octulosonate 8-phosphate + H2O <=> 3-Deoxy-D-manno-octulosonate + Orthophosphate (R03350, EC 3.1.3.45). Catalysed by 3-deoxy-D-manno-octulosonate 8-phosphate phosphatase (KDO 8-P phosphatase): kdsC (CH46_1512).
4. 3-Deoxy-D-manno-octulosonate => CMP-3-deoxy-D-manno-octulosonate. CTP + 3-Deoxy-D-manno-octulosonate <=> Diphosphate + CMP-3-deoxy-D-manno-octulosonate (R03351, EC 2.7.7.38). Catalysed by 3-deoxy-manno-octulosonate cytidylyltransferase (CMP-KDO synthetase): kdsB (CH46_3727).

[Und-P-alpha-L-Ara4N biosynthesis, UDP-Glc => UDP-L-Ara4FN => Und-P-alpha-L-Ara4N (module M00761, complete in this genome)]
1. UDP-glucose => UDP-glucuronate. UDP-glucose + H2O + 2 NAD+ <=> UDP-glucuronate + 2 NADH + 2 H+ (R00286, EC 1.1.1.22). Catalysed by UDPglucose 6-dehydrogenase: CH46_2937.
2. UDP-glucuronate => UDP-L-Ara4O. UDP-glucuronate + NAD+ <=> UDP-L-Ara4O + CO2 + NADH + H+ (R07658, EC 1.1.1.305). Catalysed by UDP-4-amino-4-deoxy-L-arabinose formyltransferase / UDP-glucuronic acid dehydrogenase (UDP-4-keto-hexauronic acid decarboxylating): CH46_2685.
3. UDP-L-Ara4O => UDP-L-Ara4N. UDP-L-Ara4O + L-Glutamate <=> UDP-L-Ara4N + 2-Oxoglutarate (R07659, EC 2.6.1.87). Catalysed by UDP-4-amino-4-deoxy-L-arabinose-oxoglutarate aminotransferase: CH46_2683.
4. UDP-L-Ara4N => UDP-L-Ara4FN. 10-Formyltetrahydrofolate + UDP-L-Ara4N <=> Tetrahydrofolate + UDP-L-Ara4FN (R07660, EC 2.1.2.13). Catalysed by UDP-4-amino-4-deoxy-L-arabinose formyltransferase / UDP-glucuronic acid dehydrogenase (UDP-4-keto-hexauronic acid decarboxylating): CH46_2685.
5. UDP-L-Ara4FN => Undecaprenyl phosphate alpha-L-Ara4FN. UDP-L-Ara4FN + di-trans,poly-cis-Undecaprenyl phosphate <=> Undecaprenyl phosphate alpha-L-Ara4FN + UDP (R07661, EC 2.4.2.53). Catalysed by undecaprenyl-phosphate 4-deoxy-4-formamido-L-arabinose transferase: arnC (CH46_2684).
6. Undecaprenyl phosphate alpha-L-Ara4FN => Undecaprenyl phosphate alpha-L-Ara4N. Undecaprenyl phosphate alpha-L-Ara4FN + H2O <=> Undecaprenyl phosphate alpha-L-Ara4N + Formate (R07662, EC 3.5.1.-). Catalysed by undecaprenyl phosphate-alpha-L-ara4FN deformylase: CH46_2686.

[dTDP-D-Fuc4NAc biosynthesis, Glc-1P => dTDP-D-Fuc4NAc (module M01025, complete in this genome)]
1. D-Glucose 1-phosphate => dTDP-glucose. dTTP + D-Glucose 1-phosphate <=> Diphosphate + dTDP-glucose (R02328, EC 2.7.7.24). Catalysed by glucose-1-phosphate thymidylyltransferase: rfbA (CH46_1200).
2. dTDP-glucose => dTDP-4-oxo-6-deoxy-D-glucose. dTDP-glucose <=> dTDP-4-oxo-6-deoxy-D-glucose + H2O (R06513, EC 4.2.1.46). Catalysed by dTDP-glucose 4,6-dehydratase: rfbB (CH46_1199).
3. dTDP-4-oxo-6-deoxy-D-glucose => dTDP-4-amino-4,6-dideoxy-D-galactose. dTDP-4-amino-4,6-dideoxy-D-galactose + 2-Oxoglutarate <=> dTDP-4-oxo-6-deoxy-D-glucose + L-Glutamate (R04438, EC 2.6.1.59). Catalysed by dTDP-4-amino-4,6-dideoxygalactose transaminase: wecE (CH46_1202).
4. dTDP-4-amino-4,6-dideoxy-D-galactose => dTDP-4-acetamido-4,6-dideoxy-alpha-D-galactose. Acetyl-CoA + dTDP-4-amino-4,6-dideoxy-D-galactose <=> CoA + dTDP-4-acetamido-4,6-dideoxy-alpha-D-galactose (R10142, EC 2.3.1.210). Catalysed by dTDP-4-amino-4,6-dideoxy-D-galactose acyltransferase: wecD (CH46_1201).

[UDP-Glc biosynthesis, Glc => UDP-Glc (module M00549, complete in this genome)]
1. alpha-D-Glucose => alpha-D-Glucose 6-phosphate. ATP + alpha-D-Glucose <=> ADP + alpha-D-Glucose 6-phosphate (R01786, EC 2.7.1.2). Catalysed by glucokinase: glk (CH46_2130).
2. alpha-D-Glucose 6-phosphate => D-Glucose 1-phosphate. D-Glucose 1-phosphate <=> alpha-D-Glucose 6-phosphate (R00959, EC 5.4.2.2). Catalysed by phosphoglucomutase: pgm (CH46_2423).
3. D-Glucose 1-phosphate => UDP-glucose. UTP + D-Glucose 1-phosphate <=> Diphosphate + UDP-glucose (R00289, EC 2.7.7.9). Catalysed by UTP--glucose-1-phosphate uridylyltransferase: galU (CH46_3586), galU (CH46_3587).

[GDP-Man biosynthesis, Fru-6P => GDP-Man (module M01000, complete in this genome)]
1. D-Fructose 6-phosphate <=> D-Mannose 6-phosphate. D-Mannose 6-phosphate <=> D-Fructose 6-phosphate (R00772, EC 5.3.1.8). Catalysed by mannose-6-phosphate isomerase: manA (CH46_2851).
2. D-Mannose 6-phosphate <=> D-Mannose 1-phosphate (R01818, EC 5.4.2.8). Catalysed by phosphomannomutase: CH46_2002, CH46_2631.
3. D-Mannose 1-phosphate => GDP-mannose. GTP + D-Mannose 1-phosphate <=> Diphosphate + GDP-mannose (R00885, EC 2.7.7.13). Catalysed by mannose-1-phosphate guanylyltransferase: CH46_2000.

[UDP-Gal biosynthesis, Gal => UDP-Gal (module M00554, complete in this genome)]
1. alpha-D-Galactose => alpha-D-Galactose 1-phosphate. ATP + alpha-D-Galactose <=> ADP + alpha-D-Galactose 1-phosphate (R01092, EC 2.7.1.6). Catalysed by galactokinase: galK (CH46_3996).
2. alpha-D-Galactose 1-phosphate => UDP-alpha-D-galactose. UDP-glucose + alpha-D-Galactose 1-phosphate <=> D-Glucose 1-phosphate + UDP-alpha-D-galactose (R00955, EC 2.7.7.12). Catalysed by UDPglucose--hexose-1-phosphate uridylyltransferase: galT (CH46_3995).

[UDP-ManNAcA biosynthesis, UDP-GlcNAc => UDP-ManNAcA (module M01014, complete in this genome)]
1. UDP-N-acetyl-alpha-D-glucosamine <=> UDP-N-acetyl-D-mannosamine (R00420, EC 5.1.3.14). Catalysed by UDP-N-acetylglucosamine 2-epimerase (non-hydrolysing): CH46_1197.
2. UDP-N-acetyl-D-mannosamine => UDP-N-acetyl-D-mannosaminouronate. UDP-N-acetyl-D-mannosamine + 2 NAD+ + H2O <=> UDP-N-acetyl-D-mannosaminouronate + 2 NADH + 2 H+ (R03317, EC 1.1.1.336). Catalysed by UDP-N-acetyl-D-mannosaminuronic acid dehydrogenase: CH46_1198.

[CDP-Tyv biosynthesis, Glc-1P => CDP-Par => CDP-Tyv (module M01029, partly present)]
1. D-Glucose 1-phosphate => CDP-glucose. CTP + D-Glucose 1-phosphate <=> Diphosphate + CDP-glucose (R00956, EC 2.7.7.33). Catalysed by glucose-1-phosphate cytidylyltransferase: rfbF (CH46_1984).
2. CDP-glucose => CDP-4-dehydro-6-deoxy-D-glucose. CDP-glucose <=> CDP-4-dehydro-6-deoxy-D-glucose + H2O (R02426, EC 4.2.1.45). Catalysed by CDP-glucose 4,6-dehydratase: rfbG (CH46_1985).
3. CDP-4-dehydro-6-deoxy-D-glucose => CDP-4-dehydro-3,6-dideoxy-D-glucose. CDP-4-dehydro-3,6-dideoxy-D-glucose + NAD+ + H2O <=> CDP-4-dehydro-6-deoxy-D-glucose + NADH + H+ (R03391, EC 1.17.1.1). Catalysed by CDP-4-dehydro-6-deoxyglucose reductase, E3: ascD (CH46_1983); CDP-4-dehydro-6-deoxyglucose reductase, E1: ddhC (CH46_1986). Alternatively: CDP-4-dehydro-3,6-dideoxy-D-glucose + NADP+ + H2O <=> CDP-4-dehydro-6-deoxy-D-glucose + NADPH + H+ (R03392, EC 1.17.1.1). Catalysed by CDP-4-dehydro-6-deoxyglucose reductase, E3: ascD; CDP-4-dehydro-6-deoxyglucose reductase, E1: ddhC.
4. CDP-4-dehydro-3,6-dideoxy-D-glucose => CDP-3,6-dideoxy-D-glucose. CDP-3,6-dideoxy-D-glucose + NADP+ <=> CDP-4-dehydro-3,6-dideoxy-D-glucose + NADPH + H+ (R04265, EC 1.1.1.342). Catalysed by CDP-paratose synthetase: CH46_1987.
5. CDP-3,6-dideoxy-D-glucose => CDP-3,6-dideoxy-D-mannose. Reaction R04266. No gene is listed for this step.

[GDP-DDmanHep biosynthesis, sedoheptulose-7P => GDP-DDmanHep (module M01028, partly present)]
1. Sedoheptulose 7-phosphate <=> D-glycero-alpha-D-manno-Heptose 7-phosphate (R09769, EC 5.3.1.28). Catalysed by D-sedoheptulose 7-phosphate isomerase: gmhA.
2. D-glycero-alpha-D-manno-Heptose 7-phosphate => D-glycero-alpha-D-manno-Heptose 1,7-bisphosphate. Reaction R09770. No gene is listed for this step.
3. D-glycero-alpha-D-manno-Heptose 1,7-bisphosphate => D-glycero-alpha-D-manno-Heptose 1-phosphate. D-glycero-alpha-D-manno-Heptose 1,7-bisphosphate + H2O <=> D-glycero-alpha-D-manno-Heptose 1-phosphate + Orthophosphate (R09771, EC 3.1.3.83). Catalysed by D-glycero-D-manno-heptose 1,7-bisphosphate phosphatase: gmhB.
4. D-glycero-alpha-D-manno-Heptose 1-phosphate => GDP-D-glycero-alpha-D-manno-heptose. Reaction R09772. No gene is listed for this step.

[Further reactions]
GDP-mannose => GDP-4-dehydro-6-deoxy-D-mannose. GDP-mannose <=> GDP-4-dehydro-6-deoxy-D-mannose + H2O (R00888, EC 4.2.1.47). Catalysed by GDPmannose 4,6-dehydratase: CH46_1996, CH46_1997.
1,6-Anhydro-N-acetyl-beta-muramate => N-Acetylmuramic acid 6-phosphate. ATP + 1,6-Anhydro-N-acetyl-beta-muramate + H2O <=> ADP + N-Acetylmuramic acid 6-phosphate (R12755, EC 2.7.1.170). Catalysed by anhydro-N-acetylmuramic acid kinase: CH46_2735.
UDP-glucose <=> UDP-alpha-D-galactose (R00291, EC 5.1.3.2). Catalysed by UDP-glucose 4-epimerase: galE (CH46_3994).
D-Glucose 1-phosphate => ADP-glucose. ATP + D-Glucose 1-phosphate <=> Diphosphate + ADP-glucose (R00948, EC 2.7.7.27). Catalysed by glucose-1-phosphate adenylyltransferase: glgC (CH46_1118).
alpha-D-Glucose 6-phosphate <=> D-Fructose 6-phosphate (R13199, EC 5.3.1.9). Catalysed by glucose-6-phosphate isomerase: pgi (CH46_1369).
D-Fructose => D-Fructose 6-phosphate. ATP + D-Fructose <=> ADP + D-Fructose 6-phosphate (R00760, EC 2.7.1.4). Catalysed by fructokinase: CH46_1893.

[Modules complete in this genome]
CMP-KDO biosynthesis, ribulose-5P => CMP-KDO (M00063)
ADP-LDmanHep biosynthesis, sedoheptulose-7P => ADP-LDmanHep (M00064)
UDP-Glc biosynthesis, Glc => UDP-Glc (M00549)
Und-P-alpha-L-Ara4N biosynthesis, UDP-Glc => UDP-L-Ara4FN => Und-P-alpha-L-Ara4N (M00761)
UDP-Gal biosynthesis, Gal => UDP-Gal (M00554)
UDP-GlcNAc biosynthesis, prokaryotes, Fru-6P => UDP-GlcNAc (M00909)
UDP-MurNAc biosynthesis, Fru-6P => UDP-MurNAc (M00995)
UDP-ManNAcA biosynthesis, UDP-GlcNAc => UDP-ManNAcA (M01014)
dTDP-D-Fuc4NAc biosynthesis, Glc-1P => dTDP-D-Fuc4NAc (M01025)
GDP-Man biosynthesis, Fru-6P => GDP-Man (M01000)
